Microcystis_aeruginosa_SPC_777_net_KBase_model (jackmeersman/ComputationalBiologyResearch): Fructose and mannose metabolism
Organism: Microcystis aeruginosa
5 reactions and 11 genes.
The model file names no subsystems; reactions are grouped by the subsystem or pathway that their identifiers have in BiGG, VMH, KEGG or MetaCyc, so a group may be only a fragment of its pathway.

reaction | equation | compartment | EC | gene rule | PMID
rxn01870_c0: D-Fructose 1-phosphate D-glyceraldehyde-3-phosphate-lyase | D-fructose-1-phosphate <=> Glycerone-phosphate + D-Glyceraldehyde | cytosol_0 | 4.1.2.13 | kb|g.32213.CDS.608 or kb|g.32213.CDS.5745 or kb|g.32213.CDS.1193 | -
rxn01621_c0: L-Rhamnulose-1-phosphate lactaldehyde-lyase | L-Rhamnulose 1-phosphate <=> Glycerone-phosphate + L-Lactaldehyde | cytosol_0 | 4.1.2.19 | kb|g.32213.CDS.3571 | -
rxn01329_c0: D-Mannose 6-phosphate 1,6-phosphomutase | D-mannose-6-phosphate <=> D-Mannose1-phosphate | cytosol_0 | 5.4.2.8 | kb|g.32213.CDS.4947 or kb|g.32213.CDS.4864 or kb|g.32213.CDS.2307 or kb|g.32213.CDS.5515 or kb|g.32213.CDS.2591 | -
rxn00641_c0: GTP:alpha-D-mannose-1-phosphate guanylyltransferase | GTP + D-Mannose1-phosphate <=> PPi + GDP-mannose | cytosol_0 | 2.7.7.13 | ((kb|g.32213.CDS.1087 or kb|g.32213.CDS.4947)) or ((kb|g.32213.CDS.1087 or kb|g.32213.CDS.4947)) | -
rxn00640_c0: GDP:D-mannose-1-phosphate guanylyltransferase | GDP + D-Mannose1-phosphate <=> Phosphate + GDP-mannose | cytosol_0 | 2.7.7.22 | ((kb|g.32213.CDS.1014)) or ((kb|g.32213.CDS.1014)) | -

Genes: kb|g.32213.CDS.1087, kb|g.32213.CDS.4947, kb|g.32213.CDS.608, kb|g.32213.CDS.5745, kb|g.32213.CDS.1193, kb|g.32213.CDS.1014, kb|g.32213.CDS.3571, kb|g.32213.CDS.4864, kb|g.32213.CDS.2307, kb|g.32213.CDS.5515, kb|g.32213.CDS.2591